pyrimidineribonucleotidesinterconversion in an organism or community that the file does not name
Subsystem of PlantCoreMetabolism v1.3.0 (cropsinsilico/tissue-specific-FBA-models), a genome-scale metabolic model of an organism or community that the file does not name. It holds 5 reactions and 12 genes.

1. CDPKIN-RXN:NIL (CDPKIN_RXN_m), EC 2.7.4.6
   0.9 ATP + 0.1 aATP + 0.21 CDP + 0.79 CDP + 0.1 H+ => 0.21 CTP + 0.8 ADP + 0.2 aADP + 0.79 CTP  (mitochondrion)
   Genes: Glyma.17G127400 or Glyma.03G109500 or Glyma.05G045200 or Glyma.07G115900

2. UDPKIN-RXN:NIL (UDPKIN_RXN_c), EC 2.7.4.6
   0.5 UDP + 0.65 ATP + 0.5 aUDP + 0.15 H+ + 0.35 aATP <=> 0.5 aUTP + 0.5 ADP + 0.5 aADP + 0.5 UTP  (cytoplasm)
   Genes: Glyma.05G045200 or Glyma.07G115900 or Glyma.03G109500 or Glyma.17G127400

3. CDPKIN-RXN:NIL (CDPKIN_RXN_p), EC 2.7.4.6
   0.2 aADP + 0.79 CTP + 0.8 ADP + 0.21 CTP <=> 0.21 CDP + 0.79 CDP + 0.9 ATP + 0.1 aATP + 0.1 H+  (plastid)
   Genes: Glyma.17G127400 or Glyma.03G109500 or Glyma.05G045200 or Glyma.07G115900

4. CTPSYN-RXN:CTP synthetase (CTPSYN_RXN_p), EC 6.3.4.2
   L-Glutamine + H2O + 0.18 UTP + 0.9 ATP + 0.82 UTP + 0.1 aATP => L-Glutamate + Pi + 3.51 H+ + 0.8 ADP + 0.79 CTP + 0.2 aADP + 0.21 CTP  (plastid)
   Genes: Glyma.15G217500 or Glyma.08G232600 or Glyma.10G014900 or Glyma.15G266600 or Glyma.08G161000 or Glyma.16G096500 or Glyma.08G264800 or Glyma.02G014200

5. UDPKIN-RXN:NIL (UDPKIN_RXN_p), EC 2.7.4.6
   1.73 H+ + 0.9 ATP + 0.81 UDP + 0.19 aUDP + 0.1 aATP <=> 0.2 aADP + 0.8 ADP + 0.82 UTP + 0.18 UTP  (plastid)
   Genes: Glyma.05G045200 or Glyma.07G115900 or Glyma.03G109500 or Glyma.17G127400

Genes: Glyma.17G127400, Glyma.03G109500, Glyma.05G045200, Glyma.07G115900, Glyma.15G217500, Glyma.08G232600, Glyma.10G014900, Glyma.15G266600, Glyma.08G161000, Glyma.16G096500, Glyma.08G264800, Glyma.02G014200